Phenylpropanoid biosynthesis in Desulfurococcus kamchatkensis (strain 1221n / DSM 18924)
Subsystem of Path2Models BMID000000141539, a genome-scale metabolic model of Desulfurococcus kamchatkensis (strain 1221n / DSM 18924). It holds 1 reaction and 1 gene.
The model assigns no subsystems; reactions are grouped by the KEGG pathway of their KEGG reaction, so a group may be only a fragment of its pathway. Arrows are two-way because the pipeline did not curate directions.

reaction | equation | compartment | EC | gene rule | PMID
beta-D-Glucosyl-2-coumarinate glucohydrolase | H2O + cis-beta-D-glucosyl-2-hydroxycinnamate <-> cis-2-coumarate + D-glucopyranose | intracellular | 3.2.1.21 | DKAM_RS01210 | -